EMBL GEMs Vibrio alginolyticus RM 24 2: Exchange and demand reactions
Organism: Vibrio alginolyticus RM 24 2
251 reactions.

Boundary reactions, extracellular space, both ways: (S)-Propane-1,2-diol; D-Glucose; H2O; 1,4-alpha-D-glucan; 2',3'-Cyclic AMP; 2',3'-Cyclic CMP; 2',3'-Cyclic GMP; 2',3'-Cyclic UMP; H+; Bicarbonate; 2-Phosphoglycolate; L-Leucine; 3'-AMP; 3'-cmp; 3'-GMP; L-alanine-D-glutamate-meso-2,6-diaminoheptanedioate; 3'-UMP; 4-Hydroxyphenylacetaldehyde; L-Alanine; 4-Hydroxy-L-threonine; Chloride; L-alanine-D-glutamate-meso-2,6-diaminoheptanedioate-D-alanine; L-Arabinose; 4-Aminobutanoate; Acetoacetate; Acetaldehyde; N-Acetyl-D-galactosamine 1-phosphate; N-Acetyl-D-glucosamine 1-phosphate; N-Acetyl-D-glucosamine; Acetate; Choline; N-Acetylmuramate; Phosphate; O-Acetyl-L-serine; Adenosine; Inosine; Ammonium; Adenine; Agmatine; L-Malate; D-Alanyl-D-alanine; L-Asparagine; L-Cysteine; D-Alanine; L-Glutamine; Glycine; L-Serine; L-Threonine; L-Arginine; Allantoin; AMP; Cys-Gly; Maltose; Maltotriose; Amylose (n=300 repeat units, alpha-1,4-glc); N-Acetyl-D-glucosamine(anhydrous)N-Acetylmuramic acid; D Arabinose; Fe3+; Arbutin; L-Lysine; Ornithine; L-Ascorbate; L-Aspartate; L-Phenylalanine; Arsenite; Arsenate; Potassium; L-Proline; Methanol; Butyrate (n-C4:0); Benzoate; Calcium; 1,5-Diaminopentane; N,N'-diacetylchitobiose; Citrate; Magnesium; Mn2+; Co2+; Zinc; Succinate; Formate; Cold adapted KDO(2)-lipid (A); CMP; CO2; Core oligosaccharide lipid A; L-Carnitine; Cytosine; Cu2+; O2; L-Glutamate; Cytidine; Deoxyadenosine; Deoxyinosine; DAMP; Decanoate (n-C10:0); DCMP; Deoxycytidine; Dodecanoate (n-C12:0); 2-Dehydro-3-deoxy-D-gluconate; DGMP; Deoxyguanosine; Dihydroxyacetone; DIMP; D-Lactate; Dimethyl sulfide; Dimethyl sulfoxide; DTMP; DUMP; Deoxyuridine; Phosphoethanolamine KDO(2)-lipid (A); Hexadecanoate (n-C16:0); Hexadecenoate (n-C16:1); Octadecanoate (n-C18:0); Octadecenoate (n-C18:1); Tetradecanoate (n-C14:0); Ethanolamine; Ethanol; H2; D-Fructose 6-phosphate; Formaldehyde; Fe2+; Fe(III)dicitrate; Enterochelin; Fe-enterobactin; Formamide; D-Fructose; D-Fructuronate; Fumarate; D-Glucose 1-phosphate; Sn-Glycero-3-phosphocholine; Sn-Glycero-3-phosphoethanolamine; Glycerophosphoglycerol; Sn-Glycero-3-phospho-1-inositol; Glycerophosphoserine; D-Glucose 6-phosphate; Alpha-D-Galactose 1-phosphate; D-Galactose; Beta D-Galactose; Galactitol; D-Glucosamine 6-phosphate; Reduced glutathione; D-Gluconate; D-Glucuronate 1-phosphate; D-Glucuronate; Glycerol 3-phosphate; D-Glyceraldehyde; Glycine betaine; Glycerol 2-phosphate; Glycolate; Glycogen (n=1500 repeat units) (glc alpha 1,4/6 glc).

Boundary reactions, extracellular space, both ways: Glycerol; GMP; Guanosine; Hydrogen peroxide; Guanine; Hydrogen sulfide; 3-hydroxycinnamic acid; Protoheme; L-Histidine; L-Homoserine; 4-Hydroxyphenylacetate; 3-(3-hydroxy-phenyl)propionate; Hydroquinone; Hypoxanthine; Hexanoate (n-C6:0); L-Isoleucine; IMP; Indole; Myo-Inositol; KDO(2)-lipid IV(A); Lactose; L-alanine-L-glutamate; KDO(2)-lipid (A); L-Lactate; Laminaribiose; Laminarin (n=30 repeat units, beta -1,3 glc); Maltohexaose; Maltopentaose; Maltotetraose; D-Mannose 6-phosphate; D-Mannose; Mannotetraose; Melibiose; L-Methionine; D-Mannitol; Molybdate; Undecaprenyl diphosphate; Methanesulfonate; Nitrous oxide; Nicotinate; NMN; Nitrite; UMP; N Ribosylnicotinamide C11H15N2O5; Nitrate; Nitric oxide; Uridine; Oxaloacetate; Octanoate (n-C8:0); Phenylacetaldehyde; Phenylacetic acid; (R)-Pantothenate; Propionate (n-C3:0); Phenylpropanoate; L-Prolinylglycine; Putrescine; Pyridoxamine; Pyruvate; Quinate; UDPglucose; Sulfate; L-Tryptophan; L-Tyrosine; L-Valine; Raffinose; Spermidine; UDPgalactose; Urea; D-Ribose; Salmochelin-S4-Fe-III; Salmochelin-S4; Sulfite; Sulfur; Sucrose; D-tartrate; Tetrathionate; Thiamin; Thymidine; Trimethylamine; Trimethylamine N-oxide; Toluene; Trehalose; Thiosulfate; Tetradecenoate (n-C14:1); Tyramine; UDP-N-acetyl-D-glucosamine; Undecaprenyl phosphate; UDP-N-acetyl-D-galactosamine; UDP-D-glucuronate; Uracil; Xanthine; Xanthosine 5'-phosphate; Xanthosine.

Boundary reactions, cytosol, leaves the system: 2-Octaprenyl-6-hydroxyphenol; P-Cresol; 4-Hydroxy-benzyl alcohol; 5'-deoxyribose; Bis-molybdopterin guanine dinucleotide; 4-hydroxy-5-methyl-3(2H)-furanone; Lipoate (protein bound); Siroheme.